MetaCyc:glyoxylate cycle in an organism or community that the file does not name
Subsystem of Model Exported from COBRA Toolbox (emilpaulitz/PCM), a genome-scale metabolic model of an organism or community that the file does not name. It holds 5 reactions and 2 genes.

- Malate + NAD+ + 0.00206286 prot_G00826 -> NADH + Oxaloacetate + H+, proton in the chloroplast. (S)-malate:NAD+ oxidoreductase (EC 1.1.1.37), encoded by ATN13_3G43270.
- NADH + Oxaloacetate + H+, proton + 0.0021426 prot_G00826 -> Malate + NAD+ in the chloroplast. (S)-malate:NAD+ oxidoreductase (reversible) (EC 1.1.1.37), encoded by ATN13_3G43270.
- H2O, water + [FA0705] CoA 2:0 [Acetyl coenzyme A] + Oxaloacetate + 0.447201 prot_standard -> H+, proton + Citrate + CoA in the chloroplast. acetyl-CoA:oxaloacetate C-acetyltransferase (thioester-hydrolysing) (EC 2.3.3.1, 2.3.3.3, 2.3.3.5, 2.3.3.16), no gene assigned.
- Citrate + 4.73255 prot_G00634 -> H2O, water + cis-Aconitate in the chloroplast. citrate hydro-lyase (cis-aconitate-forming) (EC 4.2.1.3), encoded by ATN13_2G13780.
- H2O, water + cis-Aconitate + 4.82356 prot_G00634 -> Citrate in the chloroplast. citrate hydro-lyase (cis-aconitate-forming) (reversible) (EC 4.2.1.3), encoded by ATN13_2G13780.

Genes: ATN13_3G43270, ATN13_2G13780